A KEGG organism pathway
Organism: Methylibium petroleiphilum (Prokaryotes > Bacteria > Betaproteobacteria > Methylibium) (part 3 of 3)
Projected from a reference pathway through KEGG orthologs, so not all of it need apply to this organism.

Further reactions
  1,2-Diacyl-sn-glycerol <=> Phosphatidate. ATP + 1,2-Diacyl-sn-glycerol <=> ADP + Phosphatidate (R02240, EC 2.7.1.107). Catalysed by diacylglycerol kinase (ATP): Mpe_A2110.
  Links Triacylglycerol and 1,2-Diacyl-sn-glycerol. Triacylglycerol + CoA <=> 1,2-Diacyl-sn-glycerol + Acyl-CoA (R02251, EC 2.3.1.20). Catalysed by wax synthase / diacylglycerol O-acyltransferase: Mpe_A3084.
  Phosphatidylcholine <=> (9Z,12Z,15Z)-Octadecatrienoic acid. Phosphatidylcholine + H2O <=> 1-Acyl-sn-glycero-3-phosphocholine + (9Z,12Z,15Z)-Octadecatrienoic acid (R07859, EC 3.1.1.4). Catalysed by phospholipase A1/A2: Mpe_A3505.
  Phosphatidylcholine <=> (9Z,12Z,15Z)-Octadecatrienoic acid. Phosphatidylcholine + H2O <=> 2-Acyl-sn-glycero-3-phosphocholine + (9Z,12Z,15Z)-Octadecatrienoic acid (R07860, EC 3.1.1.32). Catalysed by phospholipase A1/A2: Mpe_A3505.
  Phosphatidylethanolamine <=> Phosphatidyl-N-methylethanolamine. S-Adenosyl-L-methionine + Phosphatidylethanolamine <=> S-Adenosyl-L-homocysteine + Phosphatidyl-N-methylethanolamine (R02056, EC 2.1.1.17). Catalysed by phosphatidylethanolamine/phosphatidyl-N-methylethanolamine N-methyltransferase: Mpe_A3775.
  Phosphatidyl-N-methylethanolamine <=> Phosphatidyl-N-dimethylethanolamine. S-Adenosyl-L-methionine + Phosphatidyl-N-methylethanolamine <=> S-Adenosyl-L-homocysteine + Phosphatidyl-N-dimethylethanolamine (R03424, EC 2.1.1.71). Catalysed by phosphatidylethanolamine/phosphatidyl-N-methylethanolamine N-methyltransferase: Mpe_A3775.
  Phosphatidyl-N-dimethylethanolamine <=> Phosphatidylcholine. S-Adenosyl-L-methionine + Phosphatidyl-N-dimethylethanolamine <=> S-Adenosyl-L-homocysteine + Phosphatidylcholine (R01320, EC 2.1.1.71). Catalysed by phosphatidylethanolamine/phosphatidyl-N-methylethanolamine N-methyltransferase: Mpe_A3775.
  ADP <=> ATP. ATP + NDP <=> ADP + Nucleoside triphosphate (R00331, EC 2.7.4.6). Catalysed by nucleoside-diphosphate kinase: Mpe_A2000.
  L-Ornithine <=> L-Glutamate 5-semialdehyde. L-Ornithine + 2-Oxoglutarate <=> L-Glutamate 5-semialdehyde + L-Glutamate (R00667, EC 2.6.1.13). Catalysed by ornithine--oxo-acid transaminase: Mpe_A2115.
  L-Glutamate 5-semialdehyde <=> L-Glutamyl 5-phosphate. L-Glutamate 5-semialdehyde + Orthophosphate + NADP+ <=> L-Glutamyl 5-phosphate + NADPH + H+ (R03313, EC 1.2.1.41). Catalysed by glutamate-5-semialdehyde dehydrogenase: Mpe_A0269.
  N-Acetyl-L-glutamate 5-semialdehyde <=> N-Acetyl-L-glutamate 5-phosphate. N-Acetyl-L-glutamate 5-semialdehyde + Orthophosphate + NADP+ <=> N-Acetyl-L-glutamate 5-phosphate + NADPH + H+ (R03443, EC 1.2.1.38). Catalysed by N-acetyl-gamma-glutamyl-phosphate reductase: Mpe_A0073.
  S-Adenosylmethioninamine + Putrescine <=> Spermidine. S-Adenosylmethioninamine + Putrescine <=> 5'-Methylthioadenosine + Spermidine (R01920, EC 2.5.1.16). Catalysed by spermidine synthase: Mpe_A0249.
  sn-Glycerol 3-phosphate <=> Glycerone phosphate. sn-Glycerol 3-phosphate + NAD+ <=> Glycerone phosphate + NADH + H+ (R00842, EC 1.1.1.94). Catalysed by glycerol-3-phosphate dehydrogenase (NAD(P)+): Mpe_A0717.
  sn-Glycerol 3-phosphate <=> Glycerone phosphate. sn-Glycerol 3-phosphate + NADP+ <=> Glycerone phosphate + NADPH + H+ (R00844, EC 1.1.1.94). Catalysed by glycerol-3-phosphate dehydrogenase (NAD(P)+): Mpe_A0717.
  sn-Glycerol 3-phosphate <=> Glycerone phosphate. sn-Glycerol 3-phosphate + FAD <=> Glycerone phosphate + FADH2 (R00848, EC 1.1.5.3). Catalysed by glycerol-3-phosphate dehydrogenase: Mpe_A3664; glycerol-3-phosphate dehydrogenase subunit C: Mpe_A2097.
  sn-Glycerol 3-phosphate <=> 1-Acyl-sn-glycerol 3-phosphate. Acyl phosphate + sn-Glycerol 3-phosphate <=> 1-Acyl-sn-glycerol 3-phosphate + Orthophosphate (R12241, EC 2.3.1.275). Catalysed by acyl phosphate:glycerol-3-phosphate acyltransferase: Mpe_A2760.
  D-Ribulose 5-phosphate <=> D-Xylulose 5-phosphate (R01529, EC 5.1.3.1). Catalysed by ribulose-phosphate 3-epimerase: cbbE (Mpe_A2786), cbbE (Mpe_A3466).
  2-Polyprenyl-6-methoxyphenol <=> 2-Polyprenyl-6-methoxy-1,4-benzoquinone. 2-Polyprenyl-6-methoxyphenol + Oxygen <=> 2-Polyprenyl-6-methoxy-1,4-benzoquinone + H2O (R08773, EC 1.14.13.-). Catalysed by 2-octaprenyl-6-methoxyphenol hydroxylase: Mpe_A0245.
  2-Polyprenyl-6-methoxy-1,4-benzoquinone <=> 2-Polyprenyl-3-methyl-6-methoxy-1,4-benzoquinone. 2-Polyprenyl-6-methoxy-1,4-benzoquinone + S-Adenosyl-L-methionine <=> 2-Polyprenyl-3-methyl-6-methoxy-1,4-benzoquinone + S-Adenosyl-L-homocysteine (R08774). Catalysed by demethylmenaquinone methyltransferase / 2-methoxy-6-polyprenyl-1,4-benzoquinol methylase: Mpe_A1333, Mpe_A2735.
  2-Polyprenyl-3-methyl-6-methoxy-1,4-benzoquinone <=> 2-Polyprenyl-3-methyl-5-hydroxy-6-methoxy-1,4-benzoquinone. 2-Polyprenyl-3-methyl-6-methoxy-1,4-benzoquinone + Reduced acceptor + Oxygen <=> 2-Polyprenyl-3-methyl-5-hydroxy-6-methoxy-1,4-benzoquinone + Acceptor + H2O (R08775, EC 1.14.13.-). Catalysed by 3-demethoxyubiquinol 3-hydroxylase: Mpe_A3123.
  D-Fructose 6-phosphate <=> D-Fructose 1,6-bisphosphate. ATP + D-Fructose 6-phosphate <=> ADP + D-Fructose 1,6-bisphosphate (R00756, EC 2.7.1.11). Catalysed by ATP-dependent phosphofructokinase / diphosphate-dependent phosphofructokinase: Mpe_A2776.
  D-Fructose 1,6-bisphosphate <=> Glycerone phosphate + D-Glyceraldehyde 3-phosphate (R01068, EC 4.1.2.13). Catalysed by fructose-bisphosphate aldolase, class II: cbbA (Mpe_A0291), cbbA (Mpe_A2793).
  D-Glyceraldehyde 3-phosphate <=> Glycerone phosphate (R01015, EC 5.3.1.1). Catalysed by triosephosphate isomerase (TIM): tpiA (Mpe_A1401).
  D-Glyceraldehyde 3-phosphate <=> 3-Phospho-D-glyceroyl phosphate. D-Glyceraldehyde 3-phosphate + Orthophosphate + NAD+ <=> 3-Phospho-D-glyceroyl phosphate + NADH + H+ (R01061, EC 1.2.1.12). Catalysed by glyceraldehyde 3-phosphate dehydrogenase (phosphorylating): gapA (Mpe_A0260), cbbG (Mpe_A2791).
  D-Glyceraldehyde 3-phosphate + D-Fructose 6-phosphate <=> D-Erythrose 4-phosphate + D-Xylulose 5-phosphate. D-Fructose 6-phosphate + D-Glyceraldehyde 3-phosphate <=> D-Erythrose 4-phosphate + D-Xylulose 5-phosphate (R01067, EC 2.2.1.1). Catalysed by transketolase: tktA (Mpe_A0259), cbbT (Mpe_A2790).
  D-Glyceraldehyde 3-phosphate + Sedoheptulose 7-phosphate <=> D-Xylulose 5-phosphate + D-Ribose 5-phosphate. Sedoheptulose 7-phosphate + D-Glyceraldehyde 3-phosphate <=> D-Ribose 5-phosphate + D-Xylulose 5-phosphate (R01641, EC 2.2.1.1). Catalysed by transketolase: tktA, cbbT.
  D-Ribose 5-phosphate <=> 5-Phospho-alpha-D-ribose 1-diphosphate. ATP + D-Ribose 5-phosphate <=> AMP + 5-Phospho-alpha-D-ribose 1-diphosphate (R01049, EC 2.7.6.1). Catalysed by ribose-phosphate pyrophosphokinase: Mpe_A3229.
  D-Ribose 5-phosphate <=> D-Ribulose 5-phosphate (R01056, EC 5.3.1.6). Catalysed by ribose 5-phosphate isomerase A: cbbI (Mpe_A2134).
  D-Glyceraldehyde 3-phosphate + Sedoheptulose 7-phosphate <=> D-Erythrose 4-phosphate + D-Fructose 6-phosphate. Sedoheptulose 7-phosphate + D-Glyceraldehyde 3-phosphate <=> D-Erythrose 4-phosphate + D-Fructose 6-phosphate (R08575, EC 2.2.1.2). Catalysed by transaldolase: Mpe_A3095.
  D-Fructose 6-phosphate <=> D-Fructose 1,6-bisphosphate. D-Fructose 1,6-bisphosphate + H2O <=> D-Fructose 6-phosphate + Orthophosphate (R00762, EC 3.1.3.11). Catalysed by fructose-1,6-bisphosphatase I / sedoheptulose-1,7-bisphosphatase: cbbF (Mpe_A2788); fructose-1,6-bisphosphatase I: cbbF (Mpe_A1481), cbbF (Mpe_A2775).
  D-Fructose 6-phosphate <=> D-Fructose 1,6-bisphosphate. Diphosphate + D-Fructose 6-phosphate <=> Orthophosphate + D-Fructose 1,6-bisphosphate (R00764, EC 2.7.1.90). Catalysed by ATP-dependent phosphofructokinase / diphosphate-dependent phosphofructokinase: Mpe_A2776.
  L-2-Aminoadipate <=> 2-Oxoadipate. L-2-Aminoadipate + 2-Oxoglutarate <=> 2-Oxoadipate + L-Glutamate (R01939, EC 2.6.1.39). Catalysed by 2-aminoadipate transaminase: Mpe_A0186.
  2-Oxoadipate <=> Glutaryl-CoA. 2-Oxoadipate + CoA + NAD+ <=> Glutaryl-CoA + CO2 + NADH + H+ (R01933, EC 1.2.1.-). Catalysed by dihydrolipoyl dehydrogenase: Mpe_A2010, Mpe_A2126, Mpe_A2524; 2-oxoglutarate dehydrogenase E2 component (dihydrolipoamide succinyltransferase): Mpe_A2012.
  Glutaryl-CoA <=> Crotonoyl-CoA. Glutaryl-CoA + Electron-transferring flavoprotein <=> Crotonoyl-CoA + Reduced electron-transferring flavoprotein + CO2 (R02488, EC 1.3.8.6). Catalysed by glutaryl-CoA dehydrogenase: Mpe_A3170.
  Indole <=> L-Tryptophan. L-Serine + Indole <=> L-Tryptophan + H2O (R00674, EC 4.2.1.20). Catalysed by tryptophan synthase alpha chain: Mpe_A2156; tryptophan synthase beta chain: Mpe_A2157.
  S-Adenosyl-L-methionine <=> S-Adenosylmethioninamine. S-Adenosyl-L-methionine + H+ <=> S-Adenosylmethioninamine + CO2 (R00178, EC 4.1.1.50). Catalysed by S-adenosylmethionine decarboxylase: Mpe_A0258.
  L-Arginine <=> Urea + L-Ornithine. L-Arginine + H2O <=> L-Ornithine + Urea (R00551, EC 3.5.3.1). Catalysed by arginase: Mpe_A1081.
  Urea-1-carboxylate <=> CO2. Urea-1-carboxylate + H2O <=> 2 CO2 + 2 Ammonia (R00005, EC 3.5.1.54). Catalysed by allophanate hydrolase: Mpe_A0773.
  L-Arginine <=> Agmatine. L-Arginine <=> Agmatine + CO2 (R00566, EC 4.1.1.19). Catalysed by arginine decarboxylase: Mpe_A1925.
  Agmatine <=> Putrescine. Agmatine + H2O <=> Putrescine + Urea (R01157, EC 3.5.3.11). Catalysed by agmatinase: Mpe_A1890.
  Propanoyl-CoA <=> (S)-Methylmalonyl-CoA. ATP + Propanoyl-CoA + HCO3- <=> ADP + Orthophosphate + (S)-Methylmalonyl-CoA (R01859, EC 6.4.1.3). Catalysed by propionyl-CoA carboxylase alpha subunit: Mpe_A1017; propionyl-CoA carboxylase beta subunit: Mpe_A1016.
  Prephenate <=> 3-(4-Hydroxyphenyl)pyruvate. Prephenate + NAD+ <=> 3-(4-Hydroxyphenyl)pyruvate + CO2 + NADH + H+ (R01728, EC 1.3.1.12). Catalysed by prephenate dehydrogenase: Mpe_A2242.
  Isocitrate <=> Oxalosuccinate. Isocitrate + NADP+ <=> Oxalosuccinate + NADPH + H+ (R01899, EC 1.1.1.42). Catalysed by isocitrate dehydrogenase: Mpe_A2468.
  Oxalosuccinate <=> 2-Oxoglutarate. Oxalosuccinate <=> 2-Oxoglutarate + CO2 (R00268, EC 1.1.1.42). Catalysed by isocitrate dehydrogenase: Mpe_A2468.
  (S)-Malate <=> Fumarate. (S)-Malate <=> Fumarate + H2O (R01082, EC 4.2.1.2). Catalysed by fumarate hydratase, class I: Mpe_A1382; fumarate hydratase, class II: Mpe_A3332.
  alpha-D-Glucose 6-phosphate <=> beta-D-Glucose 6-phosphate (R02739, EC 5.1.3.15, 5.3.1.9). Catalysed by glucose-6-phosphate 1-epimerase: Mpe_A3194; glucose-6-phosphate isomerase: Mpe_A3094.
  alpha-D-Glucose 6-phosphate <=> beta-D-Fructose 6-phosphate (R02740, EC 5.3.1.9). Catalysed by glucose-6-phosphate isomerase: Mpe_A3094.
  alpha-D-Glucose 6-phosphate <=> D-Fructose 6-phosphate (R13199, EC 5.3.1.9). Catalysed by glucose-6-phosphate isomerase: Mpe_A3094.
  D-Glucose <=> D-Glucono-1,5-lactone. D-Glucose + Ubiquinone <=> D-Glucono-1,5-lactone + Ubiquinol (R06620, EC 1.1.5.2). Catalysed by quinoprotein glucose dehydrogenase: Mpe_A1594.
  D-Glucose 6-phosphate <=> D-Fructose 6-phosphate (R00771, EC 5.3.1.9). Catalysed by glucose-6-phosphate isomerase: Mpe_A3094.
  1D-myo-Inositol 3-phosphate <=> myo-Inositol. 1D-myo-Inositol 3-phosphate + H2O <=> myo-Inositol + Orthophosphate (R01187, EC 3.1.3.25). Catalysed by myo-inositol-1(or 4)-monophosphatase: Mpe_A2841.
  L-Homoserine <=> O-Succinyl-L-homoserine. Succinyl-CoA + L-Homoserine <=> CoA + O-Succinyl-L-homoserine (R01777, EC 2.3.1.46). Catalysed by homoserine O-acetyltransferase/O-succinyltransferase: Mpe_A0896, Mpe_A3584, Mpe_B0611.
  Succinate <=> Succinyl-CoA. ATP + Succinate + CoA <=> ADP + Orthophosphate + Succinyl-CoA (R00405, EC 6.2.1.5). Catalysed by succinyl-CoA synthetase alpha subunit: Mpe_A0071; succinyl-CoA synthetase beta subunit: Mpe_A0072.
  Succinate <=> Fumarate. Quinone + Succinate <=> Hydroquinone + Fumarate (R02164, EC 1.3.5.1). Catalysed by succinate dehydrogenase flavoprotein subunit: Mpe_A2168; succinate dehydrogenase iron-sulfur subunit: Mpe_A2167; succinate dehydrogenase cytochrome b subunit: Mpe_A2170; succinate dehydrogenase membrane anchor subunit: Mpe_A2169.
  L-Threonine <=> Glycine. L-Threonine <=> Glycine + Acetaldehyde (R00751, EC 4.1.2.48). Catalysed by threonine aldolase: Mpe_A1430.
  L-Threonine <=> 2-Oxobutanoate. L-Threonine <=> 2-Oxobutanoate + Ammonia (R00996, EC 4.3.1.19). Catalysed by threonine dehydratase: Mpe_A3125, Mpe_A3770.
  beta-Citronellol <=> (R)-(+)-Citronellal. beta-Citronellol + NAD+ <=> (R)-(+)-Citronellal + NADH + H+ (R10125, EC 1.1.1.-). Catalysed by citronellol/citronellal dehydrogenase: Mpe_A0413.
  Penicillin <=> 6-Aminopenicillanate. Penicillin + H2O <=> Carboxylate + 6-Aminopenicillanate (R02170, EC 3.5.1.11). Catalysed by penicillin G amidase: Mpe_A1822.
  Fe-coproporphyrin III <=> Coproporphyrin III. Fe-coproporphyrin III + 2 H+ <=> Coproporphyrin III + Fe2+ (R11329, EC 4.99.1.9). Catalysed by protoporphyrin/coproporphyrin ferrochelatase: Mpe_A2495.
  Aminofructose 6-phosphate <=> Iminoerythrose 4-phosphate. Aminofructose 6-phosphate + D-Ribose 5-phosphate <=> Iminoerythrose 4-phosphate + Sedoheptulose 7-phosphate (R06590, EC 2.2.1.1). Catalysed by transketolase: tktA, cbbT.
  AMP <=> ADP. ATP + AMP <=> 2 ADP (R00127, EC 2.7.4.3). Catalysed by adenylate kinase: Mpe_A2488.
  IMP <=> 1-(5'-Phosphoribosyl)-5-formamido-4-imidazolecarboxamide. IMP + H2O <=> 1-(5'-Phosphoribosyl)-5-formamido-4-imidazolecarboxamide (R01127, EC 3.5.4.10). Catalysed by phosphoribosylaminoimidazolecarboxamide formyltransferase / IMP cyclohydrolase: Mpe_A0485.
  IMP <=> Xanthosine 5'-phosphate. IMP + NAD+ + H2O <=> Xanthosine 5'-phosphate + NADH + H+ (R01130, EC 1.1.1.205). Catalysed by IMP dehydrogenase: Mpe_A1620.
  Xanthosine 5'-phosphate <=> Xanthosine. Xanthosine 5'-phosphate + H2O <=> Xanthosine + Orthophosphate (R02719, EC 3.1.3.5). Catalysed by 5'-nucleotidase: Mpe_A3141; 5'/3'-nucleotidase: Mpe_A1252.
  L-Asparagine <=> L-Aspartate. L-Asparagine + H2O <=> L-Aspartate + Ammonia (R00485, EC 3.5.1.1, 3.5.1.38). Catalysed by L-asparaginase: Mpe_A1865; glutamin-(asparagin-)ase: Mpe_A1913.
  Sulfate <=> Adenylyl sulfate. ATP + Sulfate <=> Diphosphate + Adenylyl sulfate (R00529, EC 2.7.7.4). Catalysed by sulfate adenylyltransferase subunit 1: Mpe_A1499; sulfate adenylyltransferase subunit 2: Mpe_A1500.
  L-Asparagine <=> L-Aspartate. ATP + L-Aspartate + L-Glutamine + H2O <=> AMP + Diphosphate + L-Asparagine + L-Glutamate (R00578, EC 6.3.5.4). Catalysed by asparagine synthase (glutamine-hydrolysing): Mpe_A2724.
  Ethanol <=> Acetaldehyde. Ethanol + NAD+ <=> Acetaldehyde + NADH + H+ (R00754, EC 1.1.1.1). Catalysed by alcohol / (R,R)-butanediol / aldehyde dehydrogenase: Mpe_A2064.
  5-Phosphoribosylamine <=> 5-Phospho-alpha-D-ribose 1-diphosphate. 5-Phosphoribosylamine + Diphosphate + L-Glutamate <=> L-Glutamine + 5-Phospho-alpha-D-ribose 1-diphosphate + H2O (R01072, EC 2.4.2.14). Catalysed by amidophosphoribosyltransferase: Mpe_A2151.
  L-Leucine <=> 4-Methyl-2-oxopentanoate. L-Leucine + 2-Oxoglutarate <=> 4-Methyl-2-oxopentanoate + L-Glutamate (R01090, EC 2.6.1.42). Catalysed by branched-chain amino acid aminotransferase: Mpe_A3552.
  Butanoyl-CoA <=> Crotonoyl-CoA. Butanoyl-CoA + FAD <=> FADH2 + Crotonoyl-CoA (R01175, EC 1.3.8.7). Catalysed by acyl-CoA dehydrogenase: Mpe_A1953.
  Apo-[acyl-carrier protein] <=> Acyl-carrier protein. CoA + Apo-[acyl-carrier protein] <=> Adenosine 3',5'-bisphosphate + Acyl-carrier protein (R01625, EC 2.7.8.7). Catalysed by holo-[acyl-carrier protein] synthase: Mpe_A0654.
  N-Acetylornithine <=> N-Acetyl-L-glutamate 5-semialdehyde. N-Acetylornithine + 2-Oxoglutarate <=> N-Acetyl-L-glutamate 5-semialdehyde + L-Glutamate (R02283, EC 2.6.1.11). Catalysed by acetylornithine/N-succinyldiaminopimelate aminotransferase: Mpe_A3029.
  Long-chain acyl-CoA <=> Long-chain alcohol. Long-chain acyl-CoA + 2 NADPH + 2 H+ <=> Long-chain alcohol + 2 NADP+ + CoA (R10104, EC 1.2.1.84). Catalysed by alcohol-forming fatty acyl-CoA reductase: Mpe_A0491.
  Long-chain alcohol <=> Wax ester. Long-chain acyl-CoA + Long-chain alcohol <=> CoA + Wax ester (R13459, EC 2.3.1.75). Catalysed by wax synthase / diacylglycerol O-acyltransferase: Mpe_A3084.
  (R,R)-Butane-2,3-diol <=> (R)-Acetoin. (R,R)-Butane-2,3-diol + NAD+ <=> (R)-Acetoin + NADH + H+ (R02946, EC 1.1.1.4). Catalysed by alcohol / (R,R)-butanediol / aldehyde dehydrogenase: Mpe_A2064.
  (S)-3-Hydroxybutanoyl-CoA <=> Crotonoyl-CoA. (S)-3-Hydroxybutanoyl-CoA <=> Crotonoyl-CoA + H2O (R03026, EC 4.2.1.150, 4.2.1.17). Catalysed by enoyl-CoA hydratase: Mpe_A0597; short-chain-enoyl-CoA hydratase: Mpe_A2659.
  (S)-2-Methylbutanoyl-CoA <=> 2-Methylbut-2-enoyl-CoA. (S)-2-Methylbutanoyl-CoA + Acceptor <=> 2-Methylbut-2-enoyl-CoA + Reduced acceptor (R03172, EC 1.3.8.7). Catalysed by acyl-CoA dehydrogenase: Mpe_A1953.
  5-Phosphoribosylamine <=> 5'-Phosphoribosylglycinamide. ATP + 5-Phosphoribosylamine + Glycine <=> ADP + Orthophosphate + 5'-Phosphoribosylglycinamide (R04144, EC 6.3.4.13). Catalysed by phosphoribosylamine---glycine ligase: Mpe_A1338.
  5'-Phosphoribosylglycinamide <=> 5'-Phosphoribosyl-N-formylglycinamide. 10-Formyltetrahydrofolate + 5'-Phosphoribosylglycinamide <=> Tetrahydrofolate + 5'-Phosphoribosyl-N-formylglycinamide (R04325, EC 2.1.2.2). Catalysed by phosphoribosylglycinamide formyltransferase 1: Mpe_A2638.
  5'-Phosphoribosyl-N-formylglycinamide <=> 2-(Formamido)-N1-(5'-phosphoribosyl)acetamidine. ATP + 5'-Phosphoribosyl-N-formylglycinamide + L-Glutamine + H2O <=> ADP + Orthophosphate + 2-(Formamido)-N1-(5'-phosphoribosyl)acetamidine + L-Glutamate (R04463, EC 6.3.5.3). Catalysed by phosphoribosylformylglycinamidine synthase: Mpe_A1761.
  Aminoimidazole ribotide <=> 5-Carboxyamino-1-(5-phospho-D-ribosyl)imidazole. ATP + Aminoimidazole ribotide + HCO3- <=> ADP + Orthophosphate + 5-Carboxyamino-1-(5-phospho-D-ribosyl)imidazole (R07404, EC 6.3.4.18). Catalysed by 5-(carboxyamino)imidazole ribonucleotide synthase: Mpe_A0296.
  5-Carboxyamino-1-(5-phospho-D-ribosyl)imidazole <=> 1-(5-Phospho-D-ribosyl)-5-amino-4-imidazolecarboxylate (R07405, EC 5.4.99.18). Catalysed by 5-(carboxyamino)imidazole ribonucleotide mutase: Mpe_A0295.
  1-(5-Phospho-D-ribosyl)-5-amino-4-imidazolecarboxylate <=> 1-(5'-Phosphoribosyl)-5-amino-4-(N-succinocarboxamide)-imidazole. ATP + 1-(5-Phospho-D-ribosyl)-5-amino-4-imidazolecarboxylate + L-Aspartate <=> ADP + Orthophosphate + 1-(5'-Phosphoribosyl)-5-amino-4-(N-succinocarboxamide)-imidazole (R04591, EC 6.3.2.6). Catalysed by phosphoribosylaminoimidazole-succinocarboxamide synthase: Mpe_A0292.
  1-(5'-Phosphoribosyl)-5-amino-4-(N-succinocarboxamide)-imidazole <=> 1-(5'-Phosphoribosyl)-5-amino-4-imidazolecarboxamide. 1-(5'-Phosphoribosyl)-5-amino-4-(N-succinocarboxamide)-imidazole <=> Fumarate + 1-(5'-Phosphoribosyl)-5-amino-4-imidazolecarboxamide (R04559, EC 4.3.2.2). Catalysed by adenylosuccinate lyase: Mpe_A3624.
  1-(5'-Phosphoribosyl)-5-amino-4-imidazolecarboxamide <=> 1-(5'-Phosphoribosyl)-5-formamido-4-imidazolecarboxamide. 10-Formyltetrahydrofolate + 1-(5'-Phosphoribosyl)-5-amino-4-imidazolecarboxamide <=> Tetrahydrofolate + 1-(5'-Phosphoribosyl)-5-formamido-4-imidazolecarboxamide (R04560, EC 2.1.2.3). Catalysed by phosphoribosylaminoimidazolecarboxamide formyltransferase / IMP cyclohydrolase: Mpe_A0485.
  (2S,3S)-3-Hydroxy-2-methylbutanoyl-CoA <=> 2-Methylbut-2-enoyl-CoA. (2S,3S)-3-Hydroxy-2-methylbutanoyl-CoA <=> 2-Methylbut-2-enoyl-CoA + H2O (R04204, EC 4.2.1.17). Catalysed by enoyl-CoA hydratase: Mpe_A0597.
  2-Octaprenyl-6-methoxy-1,4-benzoquinone <=> 2-Octaprenyl-3-methyl-6-methoxy-1,4-benzoquinone. 2-Octaprenyl-6-methoxy-1,4-benzoquinone + S-Adenosyl-L-methionine <=> 2-Octaprenyl-3-methyl-6-methoxy-1,4-benzoquinone + S-Adenosyl-L-homocysteine (R04990). Catalysed by demethylmenaquinone methyltransferase / 2-methoxy-6-polyprenyl-1,4-benzoquinol methylase: Mpe_A1333, Mpe_A2735.
  Ethanol <=> Acetaldehyde. Ethanol + 2 Ferricytochrome c <=> 2 Ferrocytochrome c + Acetaldehyde + 2 H+ (R05198, EC 1.1.2.8). Catalysed by alcohol dehydrogenase (cytochrome c): Mpe_A0341, Mpe_A0363, Mpe_A0473, Mpe_A1591, Mpe_A1595.
  2-Octaprenyl-3-methyl-5-hydroxy-6-methoxy-1,4-benzoquinone <=> Ubiquinone-8. 2-Octaprenyl-3-methyl-5-hydroxy-6-methoxy-1,4-benzoquinone + S-Adenosyl-L-methionine <=> Ubiquinone-8 + S-Adenosyl-L-homocysteine (R05614, EC 2.1.1.64). Catalysed by 2-polyprenyl-6-hydroxyphenyl methylase / 3-demethylubiquinone-9 3-methyltransferase: Mpe_A2236.
  Bacteriochlorophyll a <=> Geranylgeranyl bacteriochlorophyllide a. Bacteriochlorophyll a + 3 NADP+ <=> Geranylgeranyl bacteriochlorophyllide a + 3 NADPH + 3 H+ (R11226, EC 1.3.1.111). Catalysed by geranylgeranyl diphosphate/geranylgeranyl-bacteriochlorophyllide a reductase: Mpe_A2779.
  UDP-glucose <=> D-Glucose 1-phosphate. UTP + D-Glucose 1-phosphate <=> Diphosphate + UDP-glucose (R00289, EC 2.7.7.9). Catalysed by UTP--glucose-1-phosphate uridylyltransferase: Mpe_A1135.
  D-Fructose <=> D-Fructose 6-phosphate. ATP + D-Fructose <=> ADP + D-Fructose 6-phosphate (R00760, EC 2.7.1.4). Catalysed by fructokinase: Mpe_A2082.
  UDP-glucose <=> alpha,alpha'-Trehalose 6-phosphate. UDP-glucose + alpha-D-Glucose 6-phosphate <=> UDP + alpha,alpha'-Trehalose 6-phosphate (R02737, EC 2.4.1.15). Catalysed by trehalose 6-phosphate synthase: Mpe_A3790.
  alpha,alpha'-Trehalose 6-phosphate <=> alpha,alpha-Trehalose. alpha,alpha'-Trehalose 6-phosphate + H2O <=> alpha,alpha-Trehalose + Orthophosphate (R02778, EC 3.1.3.12). Catalysed by trehalose 6-phosphate phosphatase: Mpe_A3792.
  Prephytoene diphosphate <=> all-trans-Phytoene + Diphosphate (R07270, EC 2.5.1.32). Catalysed by 15-cis-phytoene synthase: Mpe_A1287.
  Enzyme N6-(dihydrolipoyl)lysine + NAD+ <=> Enzyme N6-(lipoyl)lysine + NADH + H+ (R07618, EC 1.8.1.4). Catalysed by dihydrolipoyl dehydrogenase: Mpe_A2010, Mpe_A2126, Mpe_A2524.

Other genes on the map
  Mpe_B0506: pyruvate phosphate dikinase [K01006; EC 2.7.9.1]
  Mpe_B0560: pyruvate phosphate dikinase [K01006; EC 2.7.9.1]
  Mpe_A0635: phosphate:acyl-[acyl carrier protein] acyltransferase [K03621; EC 2.3.1.274]

The pathway described above: Biosynthesis of secondary metabolites - Methylibium petroleiphilum
KEGG pathway mpt01110

Modules complete in this genome
  Valine/isoleucine biosynthesis, pyruvate => valine / 2-oxobutanoate => isoleucine (M00019)
  Cysteine biosynthesis, serine => cysteine (M00021)
  Shikimate pathway, phosphoenolpyruvate + erythrose-4P => chorismate (M00022)
  Tryptophan biosynthesis, chorismate => tryptophan (M00023)
  Phenylalanine biosynthesis, chorismate => phenylpyruvate => phenylalanine (M00024)
  Riboflavin biosynthesis, plants and bacteria, GTP => riboflavin/FMN/FAD (M00125)
  Histidine biosynthesis, PRPP => histidine (M00026)
  Glyoxylate cycle (M00012)
  Pantothenate biosynthesis, valine/L-aspartate => pantothenate (M00119)
  Threonine biosynthesis, aspartate => homoserine => threonine (M00018)
  Heme biosynthesis, plants and bacteria, glutamate => heme (M00121)
  Leucine biosynthesis, 2-oxoisovalerate => 2-oxoisocaproate (M00432)
  dTDP-L-Rha biosynthesis, Glc-1P => dTDP-L-Rha (M00793)

Related pathways
  Glycolysis / Gluconeogenesis; Citrate cycle (TCA cycle); Pentose phosphate pathway; Ascorbate and aldarate metabolism; Ubiquinone and other terpenoid-quinone biosynthesis; Arginine biosynthesis; Purine metabolism; Alanine, aspartate and glutamate metabolism; Glycine, serine and threonine metabolism; Monobactam biosynthesis; Cysteine and methionine metabolism; Valine, leucine and isoleucine degradation; Valine, leucine and isoleucine biosynthesis; Lysine biosynthesis; Carbapenem biosynthesis; Histidine metabolism; Tryptophan metabolism; Phenylalanine, tyrosine and tryptophan biosynthesis; Novobiocin biosynthesis; Phosphonate and phosphinate metabolism; Cyanoamino acid metabolism; Starch and sucrose metabolism; Streptomycin biosynthesis; Polyketide sugar unit biosynthesis; Acarbose and validamycin biosynthesis; Glycerophospholipid metabolism; alpha-Linolenic acid metabolism; Glyoxylate and dicarboxylate metabolism; Butanoate metabolism; Riboflavin metabolism; Pantothenate and CoA biosynthesis; Porphyrin metabolism; Terpenoid backbone biosynthesis; Carotenoid biosynthesis; Biosynthesis of various plant secondary metabolites
